AGORA2 Helicobacter pylori GAMchJs136i: Alanine and aspartate metabolism
Organism: Helicobacter pylori GAMchJs136i
10 reactions and 10 genes.
Reactions are grouped by the subsystem they have in other AGORA2 strains.

1. L-alanine dehydrogenase, EC 1.4.1.1
   L-alanine + Water + Nicotinamide adenine dinucleotide => proton + Nicotinamide adenine dinucleotide - reduced + Ammonium + Pyruvate  (cytoplasm)
   Genes: 1159064.3.134.peg

2. Alanine Racemase, EC 5.1.1.1
   L-alanine <=> D-alanine  (cytoplasm)
   Genes: 1159064.3.155.peg

3. D-alanine--D-alanine ligase (EC 6.3.2.4)
   2 D-alanine + ATP => ADP + D-Alanyl-D-alanine + proton + hydrogenphosphate  (cytoplasm)

4. D-Amino acid dehydrogenase, EC 1.4.99.1
   D-alanine + Flavin adenine dinucleotide oxidized + Water => Flavin adenine dinucleotide reduced + Ammonium + Pyruvate  (cytoplasm)
   Genes: HMPREF1436_RS05735

5. Argininosuccinate Lyase, EC 4.3.2.1
   N(omega)-(L-Arginino)succinate <=> L-arginine + Fumarate  (cytoplasm)
   Genes: 1159064.3.122_25.peg

6. L Aspartate ammonia ligase ADP forming, irreversible
   L-aspartate + ATP + Ammonium => ADP + L-asparagine + proton + hydrogenphosphate  (cytoplasm)
   Genes: WP_001979562.1

7. L-Asparagine:hydroxylamine gamma-aspartyltransferase
   L-asparagine + proton + Hydroxylamine <=> L-Aspartylhydroxamate + Ammonium  (cytoplasm)
   Genes: WP_000117403.1

8. L-Asparagine Amidohydrolase / Cyanoamino Acid Metabolism / Nitrogen Metabolism Ec:3.5.1.1 Ec:3.5.1.38
   L-asparagine + Water => L-aspartate + Ammonium  (cytoplasm)
   Genes: 1159064.3.22_15.peg

9. L-aspartase, EC 4.3.1.1
   L-aspartate => Fumarate + Ammonium  (cytoplasm)
   Genes: WP_001217501.1 or HMPREF1436_RS05200

10. Aspartate Transaminase, EC 2.6.1.1
   2-Oxoglutarate + L-aspartate <=> L-glutamate + Oxaloacetate  (cytoplasm)
   Genes: 1159064.3.92.peg